# Protein processing in endoplasmic reticulum - Dolichospermum sp. DET69
KEGG pathway dot04141
Organism: Dolichospermum sp. DET69 (Prokaryotes > Bacteria > Cyanobacteriota > Dolichospermum)
Derived from the reference map by orthology, which does not show that the pathway is active here.
Only part of this genome's gene assignments is listed here.
Class: Genetic Information Processing > Folding, sorting and degradation

Genes:
htpG (EZY12_25105): molecular chaperone HtpG [K04079]
